Carotenoid biosynthesis - Mycobacterium avium subsp. paratuberculosis K-10
KEGG pathway mpa00906
Organism: Mycobacterium avium subsp. paratuberculosis K-10 (Prokaryotes > Bacteria > Actinomycetota > Mycobacterium)
Derived from the reference map by orthology, which does not show that the pathway is active here.
Class: Metabolism > Metabolism of terpenoids and polyketides

Lycopene biosynthesis, geranylgeranyl-PP => lycopene (module M00097, complete in this genome)
Step 1: Geranylgeranyl diphosphate => Prephytoene diphosphate. 2 Geranylgeranyl diphosphate <=> Diphosphate + Prephytoene diphosphate (R02065, EC 2.5.1.32). Catalysed by 15-cis-phytoene synthase: MAP_3071.
Step 2: Prephytoene diphosphate => 15-cis-Phytoene. Prephytoene diphosphate <=> Diphosphate + 15-cis-Phytoene (R04218, EC 2.5.1.32). Catalysed by 15-cis-phytoene synthase: MAP_3071.
Step 3: 15-cis-Phytoene => 15,9'-dicis-Phytofluene. Reaction R09653. No gene is listed for this step.
Step 4: 15,9'-dicis-Phytofluene => 9,15,9'-tricis-zeta-Carotene. Reaction R09654. No gene is listed for this step.
Step 5: 9,15,9'-tricis-zeta-Carotene => 9,9'-dicis-zeta-Carotene. Reaction R09655. No gene is listed for this step.
Step 6: 9,9'-dicis-zeta-Carotene => 7,9,9'-tricis-Neurosporene. Reaction R09656. No gene is listed for this step.
Step 7: 7,9,9'-tricis-Neurosporene => 7,9,7',9'-tetracis-Lycopene. Reaction R09658. No gene is listed for this step.
Step 8: 7,9,7',9'-tetracis-Lycopene => Lycopene. Reaction R07512. No gene is listed for this step.
Step 9: From the product of step 2: 15-cis-Phytoene => all-trans-Phytofluene. 15-cis-Phytoene + Acceptor <=> all-trans-Phytofluene + Reduced acceptor (R09692, EC 1.3.99.28, 1.3.99.29, 1.3.99.31). Catalysed by phytoene desaturase: MAP_3070.
Step 10: all-trans-Phytofluene => all-trans-zeta-Carotene. all-trans-Phytofluene + Acceptor <=> all-trans-zeta-Carotene + Reduced acceptor (R04787, EC 1.3.99.28, 1.3.99.29, 1.3.99.31). Catalysed by phytoene desaturase: MAP_3070.
Step 11: all-trans-zeta-Carotene => all-trans-Neurosporene. all-trans-zeta-Carotene + Reduced acceptor + Oxygen <=> all-trans-Neurosporene + 2 H2O + Acceptor (R04798, EC 1.3.99.26, 1.3.99.28, 1.3.99.31). Catalysed by phytoene desaturase: MAP_3070.
Step 12: all-trans-Neurosporene => Lycopene. all-trans-Neurosporene + Reduced acceptor + Oxygen <=> Lycopene + Acceptor + 2 H2O (R04800, EC 1.3.99.26, 1.3.99.31). Catalysed by phytoene desaturase: MAP_3070.

Further reactions
  Prephytoene diphosphate => 15-cis-Phytoene. Prephytoene diphosphate <=> all-trans-Phytoene + Diphosphate (R07270, EC 2.5.1.32). Catalysed by 15-cis-phytoene synthase: MAP_3071.
  gamma-Carotene => Chlorobactene. gamma-Carotene + 2 Acceptor <=> Chlorobactene + 2 Reduced acceptor (R07541, EC 1.3.99.39). Catalysed by carotenoid phi-ring synthase / carotenoid chi-ring synthase: MAP_3075.
  beta-Carotene => beta-Isorenieratene. beta-Carotene + 2 Acceptor <=> beta-Isorenieratene + 2 Reduced acceptor (R07857, EC 1.3.99.39). Catalysed by carotenoid phi-ring synthase / carotenoid chi-ring synthase: MAP_3075.
  beta-Isorenieratene => Isorenieratene. beta-Isorenieratene + 2 Acceptor <=> Isorenieratene + 2 Reduced acceptor (R07858, EC 1.3.99.39). Catalysed by carotenoid phi-ring synthase / carotenoid chi-ring synthase: MAP_3075.

Modules complete in this genome
  Lycopene biosynthesis, geranylgeranyl-PP => lycopene (M00097)
